A KEGG organism pathway
Organism: Cucumis sativus (cucumber) (Eukaryotes > Plants > Eudicots > Cucumber family) (part 12 of 13)
Projected from a reference pathway through KEGG orthologs, so not all of it need apply to this organism.

[Further reactions]
  Lactosylceramide <=> Glucosylceramide. Lactosylceramide + H2O <=> Glucosylceramide + D-Galactose (R03355, EC 3.2.1.23). Catalysed by beta-galactosidase: 101217833; beta-galactosidase: 101204972.
  Lactosylceramide sulfate <=> Gangliotriaosylceramide-II3 sulfate. Gangliotriaosylceramide-II3 sulfate + H2O <=> Lactosylceramide sulfate + N-Acetyl-D-galactosamine (R12963, EC 3.2.1.52). Catalysed by hexosaminidase: 101202942, 101211123, 101211792.
  Glutathione <=> Cys-Gly. Glutathione + H2O <=> Cys-Gly + L-Glutamate (R00494, EC 3.4.19.13). Catalysed by gamma-glutamyltranspeptidase / glutathione hydrolase / leukotriene-C4 hydrolase: 101214973, 101221216.
  Cys-Gly <=> Glycine + L-Cysteine. Cys-Gly + H2O <=> L-Cysteine + Glycine (R00899, EC 3.4.11.1, 3.4.11.2). Catalysed by leucyl aminopeptidase: 101215538, 101215771, 101219418; aminopeptidase N: 101216008.
  Glutathione <=> (5-L-Glutamyl)-L-amino acid. Glutathione + L-Amino acid <=> Cys-Gly + (5-L-Glutamyl)-L-amino acid (R01262, EC 2.3.2.2). Catalysed by gamma-glutamyltranspeptidase / glutathione hydrolase / leukotriene-C4 hydrolase: 101214973, 101221216.
  (5-L-Glutamyl)-L-amino acid <=> 5-Oxoproline. (5-L-Glutamyl)-L-amino acid <=> 5-Oxoproline + L-Amino acid (R03749, EC 4.3.2.9). Catalysed by gamma-glutamylcyclotransferase, plant: 101208455, 101209842, 101217290.
  Glutathione <=> R-S-Glutathione. RX + Glutathione <=> Halide + R-S-Glutathione (R03522, EC 2.5.1.18). Catalysed by glutathione S-transferase: 101203519, 101203766, 101207387, 101207634, 101207882, 101210004, 101210504, 101211241, 101211608, 101212291, 101212536, 101212771, 101213523, 101213628, 101213782, 101214027, 101214992, 101215228, 101215747, 101217019, 101217418, 101217848, 101218083, 101218323, 101218562, 101218987, 101219529, 101219743, 101220464, 101220801, 101220995, 105434443, 105435246, 105435370; glutathione dehydrogenase/transferase: 101203335, 101203666.
  R-S-Glutathione <=> R-S-Cysteinylglycine. R-S-Glutathione + H2O <=> R-S-Cysteinylglycine + L-Glutamate (R03916, EC 2.3.2.2). Catalysed by gamma-glutamyltranspeptidase / glutathione hydrolase / leukotriene-C4 hydrolase: 101214973, 101221216.
  R-S-Cysteinylglycine <=> S-Substituted L-cysteine. R-S-Cysteinylglycine + H2O <=> S-Substituted L-cysteine + Glycine (R04951, EC 3.4.11.1, 3.4.11.2). Catalysed by leucyl aminopeptidase: 101215538, 101215771, 101219418; aminopeptidase N: 101216008.
  Glutathione disulfide <=> Glutathione. 2 Glutathione + NADP+ <=> Glutathione disulfide + NADPH + H+ (R00115, EC 1.8.1.7). Catalysed by glutathione reductase (NADPH): 101215496, 101217298.
  Glutathione disulfide <=> Glutathione. Hydrogen peroxide + 2 Glutathione <=> Glutathione disulfide + 2 H2O (R00274, EC 1.11.1.9). Catalysed by glutathione peroxidase: 101211107, 101213073, 101220211, 101220688.
  Glutathione disulfide <=> Glutathione. 2 Glutathione + ROOH <=> Glutathione disulfide + H2O + ROH (R12578, EC 1.11.1.27). Catalysed by peroxiredoxin 6: 101203261.
  Paragloboside <=> IV4Gala-nLc4-Cer. UDP-D-galactose + Paragloboside <=> UDP + IV4Gala-nLc4-Cer (R11375, EC 2.4.1.228). Catalysed by lactosylceramide 4-alpha-galactosyltransferase: 101219707, 101220697.
  Dolichyl diphosphate <=> Dolichyl phosphate. Dolichyl diphosphate + H2O <=> Dolichyl phosphate + Orthophosphate (R01004, EC 3.6.1.43). Catalysed by dolichyldiphosphatase: 101216959.
  Peptide <=> L-Proline. Peptide + H2O <=> L-Proline + Peptide (R00135, EC 3.4.11.5). Catalysed by proline iminopeptidase: 101217220.
  Pyridoxal <=> Pyridoxal phosphate. Pyridoxal phosphate + H2O <=> Pyridoxal + Orthophosphate (R00173, EC 3.1.3.74). Catalysed by pyridoxal phosphate phosphatase PHOSPHO2: 101207641, 101217360, 116402143.
  P1,P3-Bis(5'-adenosyl) triphosphate <=> ADP. P1,P3-Bis(5'-adenosyl) triphosphate + H2O <=> ADP + AMP (R00187, EC 3.6.1.29). Catalysed by bis(5'-adenosyl)-triphosphatase: 101213613, 101215130.
  L-Asparagine <=> L-Aspartate. L-Asparagine + H2O <=> L-Aspartate + Ammonia (R00485, EC 3.5.1.1). Catalysed by L-asparaginase / beta-aspartyl-peptidase: 101208927, 101218064.
  Formamide <=> Ammonia. Formamide + H2O <=> Formate + Ammonia (R00524, EC 3.5.1.49). Catalysed by formamidase: 101206142.
  L-Asparagine <=> L-Aspartate. ATP + L-Aspartate + L-Glutamine + H2O <=> AMP + Diphosphate + L-Asparagine + L-Glutamate (R00578, EC 6.3.5.4). Catalysed by asparagine synthase (glutamine-hydrolysing): 101209128, 101210280, 101214250.
  ITP <=> IDP. ITP + H2O <=> IDP + Orthophosphate (R00719, EC 3.6.1.5). Catalysed by apyrase: 101203551; apyrase: 101220305.
  IDP <=> IMP. IDP + H2O <=> IMP + Orthophosphate (R00961, EC 3.6.1.5). Catalysed by apyrase: 101203551; apyrase: 101220305.
  ITP <=> IMP. ITP + H2O <=> IMP + Diphosphate (R00720, EC 3.6.1.66). Catalysed by XTP/dITP diphosphohydrolase: 101218429.
  ITP <=> IDP. ATP + IDP <=> ADP + ITP (R00722, EC 2.7.4.6). Catalysed by nucleoside-diphosphate kinase: 101210301, 101212831, 101217169.
  Ethanol <=> Acetaldehyde. Ethanol + NADP+ <=> Acetaldehyde + NADPH + H+ (R00746, EC 1.1.1.2). Catalysed by alcohol dehydrogenase (NADP+): 101203731, 101204929, 101209692, 101209936, 101210186, 101210436, 105434862.
  Ethanol <=> Acetaldehyde. Ethanol + NAD+ <=> Acetaldehyde + NADH + H+ (R00754, EC 1.1.1.1). Catalysed by S-(hydroxymethyl)glutathione dehydrogenase / alcohol dehydrogenase: 101206456, 101208145, 101209737, 101211996, 101212881; alcohol dehydrogenase class-P: 101206036, 101209854, 101210776, 101212994, 116405020.
  2-(alpha-Hydroxyethyl)thiamine diphosphate <=> Acetaldehyde. Acetaldehyde + Thiamin diphosphate <=> 2-(alpha-Hydroxyethyl)thiamine diphosphate (R00755, EC 4.1.1.1). Catalysed by pyruvate decarboxylase: 101207348, 101207963, 101217060, 101217174, 101217304, 101217534.
  Sucrose 6'-phosphate <=> UDP-glucose. UDP-glucose + D-Fructose 6-phosphate <=> UDP + Sucrose 6'-phosphate (R00766, EC 2.4.1.14). Catalysed by sucrose-phosphate synthase: 101208942, 101220898, 101221022.
  D-Sorbitol <=> D-Fructose. D-Sorbitol + NAD+ <=> D-Fructose + NADH + H+ (R00875, EC 1.1.1.14). Catalysed by L-iditol 2-dehydrogenase: 101221690, 101221918.
  Dolichyl phosphate D-mannose <=> GDP-mannose + Dolichyl phosphate. GDP-mannose + Dolichyl phosphate <=> GDP + Dolichyl phosphate D-mannose (R01009, EC 2.4.1.83). Catalysed by dolichol-phosphate mannosyltransferase: 101222489; dolichol phosphate-mannose biosynthesis regulatory protein: 101208659; dolichol-phosphate mannosyltransferase subunit 3: 101208748.
  D-Ribose <=> D-Ribose 5-phosphate. ATP + D-Ribose <=> ADP + D-Ribose 5-phosphate (R01051, EC 2.7.1.15). Catalysed by ribokinase: 101213654.
  ADP-ribose <=> D-Ribose 5-phosphate. ADP-ribose + H2O <=> AMP + D-Ribose 5-phosphate (R01054, EC 3.6.1.13, 3.6.1.53). Catalysed by manganese-dependent ADP-ribose/CDP-alcohol diphosphatase: 101207870; ADP-ribose/FAD diphosphatase: 101220971.
  L-Asparagine <=> 3-Cyano-L-alanine. L-Asparagine <=> 3-Cyano-L-alanine + H2O (R01267, EC 3.5.5.4, 4.2.1.65). Catalysed by beta-cyano-L-alanine hydratase/nitrilase: 101209360.
  Nicotinamide-beta-riboside <=> Nicotinamide. Nicotinamide-beta-riboside + H2O <=> Nicotinamide + D-Ribose (R01273, EC 3.2.2.3). Catalysed by uridine nucleosidase: 101211263, 101212058.
  2-Oxosuccinamate <=> Oxaloacetate. 2-Oxosuccinamate + H2O <=> Oxaloacetate + Ammonia (R00348, EC 3.5.1.3). Catalysed by omega-amidase: 101213917.
  Acyl-[acyl-carrier protein] <=> trans-2,3-Dehydroacyl-[acyl-carrier protein]. Acyl-[acyl-carrier protein] + NADP+ <=> trans-2,3-Dehydroacyl-[acyl-carrier protein] + NADPH + H+ (R01404, EC 1.3.1.10, 1.3.1.-). Catalysed by enoyl-[acyl-carrier protein] reductase I: 101210519, 101217385; mitochondrial enoyl-[acyl-carrier protein] reductase / trans-2-enoyl-CoA reductase: 101215312.
  1,4-beta-D-Xylan <=> D-Xylose. D-Xylose + 1,4-beta-D-Xylan <=> 1,4-beta-D-Xylan + H2O (R01433, EC 3.2.1.37). Catalysed by xylan 1,4-beta-xylosidase: 101214295, 101216143.
  D-Xylose <=> D-Xylulose (R01432, EC 5.3.1.5). Catalysed by xylose isomerase: 101209640.
  alpha-D-Xylose 1-phosphate <=> UDP-D-xylose. UTP + alpha-D-Xylose 1-phosphate <=> Diphosphate + UDP-D-xylose (R01471, EC 2.7.7.64). Catalysed by UDP-sugar pyrophosphorylase: 101202798.
  Deoxycytidine <=> dCMP. dCMP + H2O <=> Deoxycytidine + Orthophosphate (R01664, EC 3.1.3.5, 3.1.3.89). Catalysed by 5'/3'-nucleotidase: 101203747, 101206491; 5'-deoxynucleotidase: 101206032, 101213841.
  Butanoic acid <=> Butanoyl-CoA. ATP + Butanoic acid + CoA <=> AMP + Diphosphate + Butanoyl-CoA (R01176, EC 6.2.1.2). Catalysed by acetate/butyrate---CoA ligase: 101209903.
  Pyridoxal <=> Pyridoxine. Pyridoxine + NADP+ <=> Pyridoxal + NADPH + H+ (R01708, EC 1.1.1.65). Catalysed by pyridoxine 4-dehydrogenase: 101218000.
  Pyridoxal <=> Pyridoxamine. Pyridoxamine + H2O + Oxygen <=> Pyridoxal + Ammonia + Hydrogen peroxide (R01710, EC 1.4.3.5). Catalysed by pyridoxamine 5'-phosphate oxidase: 101207384.
  Pyridoxal <=> Pyridoxine. Pyridoxine + Oxygen <=> Pyridoxal + Hydrogen peroxide (R01711, EC 1.4.3.5). Catalysed by pyridoxamine 5'-phosphate oxidase: 101207384.
  (R)-S-Lactoylglutathione <=> (R)-Lactate. (R)-S-Lactoylglutathione + H2O <=> Glutathione + (R)-Lactate (R01736, EC 3.1.2.6). Catalysed by hydroxyacylglutathione hydrolase: 101207676, 101223148.
  ADP-ribose <=> alpha-D-Ribose 1-phosphate. ADP-ribose + H2O <=> alpha-D-Ribose 1-phosphate + AMP (R01885, EC 3.6.1.21). Catalysed by ADP-sugar diphosphatase: 101208090.
  D-Glucosamine <=> D-Glucosamine 6-phosphate. ATP + D-Glucosamine <=> ADP + D-Glucosamine 6-phosphate (R01961, EC 2.7.1.1). Catalysed by hexokinase: 101208701, 101215511, 101216058, 101218300, 101219491, 101221598.
  Imidazole-4-acetaldehyde <=> Imidazole-4-acetate. Imidazole-4-acetaldehyde + NAD+ + H2O <=> Imidazole-4-acetate + NADH + H+ (R04065, EC 1.2.1.3). Catalysed by aldehyde dehydrogenase (NAD+): 101202756, 101205263, 101209430, 101209796, 101219329, 101219569, 101221321; aldehyde dehydrogenase family 7 member A1: 101205436.
  5alpha-Pregnane-3,20-dione <=> Progesterone. 5alpha-Pregnane-3,20-dione + NADP+ <=> Progesterone + NADPH + H+ (R02208, EC 1.3.1.22). Catalysed by 3-oxo-5-alpha-steroid 4-dehydrogenase 3 / polyprenol reductase: 101215230.
  Arachidonate <=> Phosphatidylcholine. Phosphatidylcholine + H2O <=> 1-Acyl-sn-glycero-3-phosphocholine + Arachidonate (R01317, EC 3.1.1.4). Catalysed by secretory phospholipase A2: 101203184; TAG lipase / steryl ester hydrolase / phospholipase A2 / LPA acyltransferase: 101220288.
  Nicotinamide-beta-riboside <=> Nicotinamide D-ribonucleotide. Nicotinamide D-ribonucleotide + H2O <=> Nicotinamide-beta-riboside + Orthophosphate (R02323, EC 3.1.3.5, 3.1.3.-). Catalysed by 5'/3'-nucleotidase: 101203747, 101206491; pyrimidine and pyridine-specific 5'-nucleotidase: 101214354.
  Nicotinamide D-ribonucleotide <=> NAD+. NAD+ + H2O <=> AMP + Nicotinamide D-ribonucleotide (R00103, EC 3.6.1.22, 3.6.1.9). Catalysed by ectonucleotide pyrophosphatase/phosphodiesterase family member 1/3: 101204456; NAD+ diphosphatase: 101203635.
  Nicotinamide D-ribonucleotide <=> NAD+. ATP + Nicotinamide D-ribonucleotide <=> Diphosphate + NAD+ (R00137, EC 2.7.7.1, 2.7.7.18). Catalysed by nicotinamide mononucleotide adenylyltransferase: 101222585.
  Deoxycytidine <=> Deoxyuridine. Deoxycytidine + H2O <=> Deoxyuridine + Ammonia (R02485, EC 3.5.4.5). Catalysed by cytidine deaminase: 101209098.
  Deoxyuridine <=> dUMP. ATP + Deoxyuridine <=> ADP + dUMP (R02099, EC 2.7.1.21). Catalysed by thymidine kinase: 101217270, 101217271, 116402927.
  Deoxyuridine <=> dUMP. dUMP + H2O <=> Deoxyuridine + Orthophosphate (R02102, EC 3.1.3.5, 3.1.3.89). Catalysed by 5'/3'-nucleotidase: 101203747, 101206491; 5'-deoxynucleotidase: 101206032, 101213841.
  Cinnamaldehyde <=> Cinnamoyl-CoA. Cinnamaldehyde + CoA + NADP+ <=> Cinnamoyl-CoA + NADPH + H+ (R02506, EC 1.2.1.44). Catalysed by cinnamoyl-CoA reductase: 101211994, 101212236, 101213412, 101218838, 101219069, 116401652, 116401668.
  Cinnamoyl-CoA <=> trans-Cinnamate. ATP + trans-Cinnamate + CoA <=> AMP + Diphosphate + Cinnamoyl-CoA (R02255, EC 6.2.1.12). Catalysed by 4-coumarate--CoA ligase: 101204417, 101210868, 101211791, 101213796, 101215427, 101218077, 101218121, 101218361, 101218595, 101219578, 101220141, 101220731, 101221344, 105434971.
  (R)-S-Lactoylglutathione <=> Methylglyoxal. (R)-S-Lactoylglutathione <=> Glutathione + Methylglyoxal (R02530, EC 4.4.1.5). Catalysed by lactoylglutathione lyase: 101202797, 101203268, 101210350, 101215608, 101220097, 101220380.
  Prostaglandin F2alpha <=> Prostaglandin E2. Prostaglandin F2alpha + NADP+ <=> Prostaglandin E2 + NADPH + H+ (R02581, EC 1.1.1.184, 1.1.1.189). Catalysed by carbonyl reductase 1: 101205654, 101215260.
  Prostaglandin E2 <=> Prostaglandin H2. Prostaglandin H2 <=> Prostaglandin E2 (R02265, EC 5.3.99.3). Catalysed by microsomal prostaglandin-E synthase 2: 101215364, 101221439.
  N-Trimethyl-2-aminoethylphosphonate <=> CMP-N-trimethyl-2-aminoethylphosphonate. CTP + N-Trimethyl-2-aminoethylphosphonate <=> Diphosphate + CMP-N-trimethyl-2-aminoethylphosphonate (R02590, EC 2.7.7.15). Catalysed by choline-phosphate cytidylyltransferase: 101220769.
  beta-D-Fructose 2,6-bisphosphate <=> beta-D-Fructose 6-phosphate. beta-D-Fructose 2,6-bisphosphate + H2O <=> beta-D-Fructose 6-phosphate + Orthophosphate (R02731, EC 3.1.3.46). Catalysed by 6-phosphofructo-2-kinase / fructose-2,6-biphosphatase 3: 101214487.
  beta-D-Fructose 6-phosphate <=> alpha-D-Glucose 6-phosphate. alpha-D-Glucose 6-phosphate <=> beta-D-Fructose 6-phosphate (R02740, EC 5.3.1.9). Catalysed by glucose-6-phosphate isomerase: 101217944, 101222586.
  2-Deoxy-D-ribose 5-phosphate <=> Deoxyribose. 2-Deoxy-D-ribose 5-phosphate + ADP <=> Deoxyribose + ATP (R02750, EC 2.7.1.15). Catalysed by ribokinase: 101213654.
  3-Oxoacyl-[acyl-carrier protein] <=> (3R)-3-Hydroxyacyl-[acyl-carrier protein]. (3R)-3-Hydroxyacyl-[acyl-carrier protein] + NADP+ <=> 3-Oxoacyl-[acyl-carrier protein] + NADPH + H+ (R02767, EC 1.1.1.100). Catalysed by 3-oxoacyl-[acyl-carrier protein] reductase: 101205498, 101221009, 101221932, 101222800.
  (3R)-3-Hydroxyacyl-[acyl-carrier protein] <=> trans-2,3-Dehydroacyl-[acyl-carrier protein]. (3R)-3-Hydroxyacyl-[acyl-carrier protein] <=> trans-2,3-Dehydroacyl-[acyl-carrier protein] + H2O (R10208, EC 4.2.1.59). Catalysed by 3-hydroxyacyl-[acyl-carrier-protein] dehydratase: 101207195.
  UDPMurNAc(oyl-L-Ala-D-gamma-Glu-L-Lys-D-Ala-D-Ala) <=> MurAc(oyl-L-Ala-D-gamma-Glu-L-Lys-D-Ala-D-Ala)-diphospho-undecaprenol. UDPMurNAc(oyl-L-Ala-D-gamma-Glu-L-Lys-D-Ala-D-Ala) + di-trans,poly-cis-Undecaprenyl phosphate <=> UMP + MurAc(oyl-L-Ala-D-gamma-Glu-L-Lys-D-Ala-D-Ala)-diphospho-undecaprenol (R05629, EC 2.7.8.13). Catalysed by phospho-N-acetylmuramoyl-pentapeptide-transferase: 101209790.
  MurAc(oyl-L-Ala-D-gamma-Glu-L-Lys-D-Ala-D-Ala)-diphospho-undecaprenol <=> Undecaprenyl-diphospho-N-acetylmuramoyl-(N-acetylglucosamine)-L-alanyl-gamma-D-glutamyl-L-lysyl-D-alanyl-D-alanine. MurAc(oyl-L-Ala-D-gamma-Glu-L-Lys-D-Ala-D-Ala)-diphospho-undecaprenol + UDP-N-acetyl-alpha-D-glucosamine <=> Undecaprenyl-diphospho-N-acetylmuramoyl-(N-acetylglucosamine)-L-alanyl-gamma-D-glutamyl-L-lysyl-D-alanyl-D-alanine + UDP (R05662, EC 2.4.1.227). Catalysed by UDP-N-acetylglucosamine--N-acetylmuramyl-(pentapeptide) pyrophosphoryl-undecaprenol N-acetylglucosamine transferase: 101216864.
  XTP <=> Xanthosine 5'-phosphate. XTP + H2O <=> Xanthosine 5'-phosphate + Diphosphate (R02720, EC 3.6.1.66). Catalysed by XTP/dITP diphosphohydrolase: 101218429.
  Tropine <=> Tropinone. Tropine + NADP+ <=> Tropinone + NADPH + H+ (R02832, EC 1.1.1.206). Catalysed by tropinone reductase I: 101205728, 101206180, 101206201, 101218095.
  Pantetheine <=> Pantetheine 4'-phosphate. ATP + Pantetheine <=> ADP + Pantetheine 4'-phosphate (R02971, EC 2.7.1.33). Catalysed by type II pantothenate kinase: 101216215.
  Leukotriene B4 <=> Leukotriene A4. Leukotriene A4 + H2O <=> Leukotriene B4 (R03057, EC 3.3.2.6). Catalysed by leukotriene-A4 hydrolase: 101214564, 101222193.
  3-Mercaptolactate <=> Mercaptopyruvate. 3-Mercaptolactate + NAD+ <=> Mercaptopyruvate + NADH + H+ (R03104, EC 1.1.1.27). Catalysed by L-lactate dehydrogenase: 101206249, 101217863.
  Kaempferol <=> Dihydrokaempferol. Dihydrokaempferol + 2-Oxoglutarate + Oxygen <=> Kaempferol + Succinate + CO2 + H2O (R03126, EC 1.14.20.6). Catalysed by flavonol synthase: 101219245.
  4-Trimethylammoniobutanal <=> 4-Trimethylammoniobutanoate. 4-Trimethylammoniobutanal + NAD+ + H2O <=> 4-Trimethylammoniobutanoate + NADH + H+ (R03283, EC 1.2.1.3). Catalysed by aldehyde dehydrogenase (NAD+): 101202756, 101205263, 101209430, 101209796, 101219329, 101219569, 101221321; aldehyde dehydrogenase family 7 member A1: 101205436.
  1D-myo-Inositol 3,4,5,6-tetrakisphosphate <=> 1D-myo-Inositol 1,3,4,5,6-pentakisphosphate. ATP + 1D-myo-Inositol 3,4,5,6-tetrakisphosphate <=> ADP + 1D-myo-Inositol 1,3,4,5,6-pentakisphosphate (R03479, EC 2.7.1.134). Catalysed by inositol-1,3,4-trisphosphate 5/6-kinase / inositol-tetrakisphosphate 1-kinase: 101206636, 101211366, 101211396, 101218009, 101223134.
  2-Hydroxyglutarate <=> 2-Oxoglutarate. 2-Hydroxyglutarate + FAD <=> 2-Oxoglutarate + FADH2 (R03534, EC 1.1.99.2). Catalysed by 2-hydroxyglutarate dehydrogenase: 101204963.
  3'-AMP <=> Adenosine. 3'-AMP + H2O <=> Adenosine + Orthophosphate (R01562, EC 3.1.3.6). Catalysed by 5'/3'-nucleotidase: 101203747, 101206491.
  3'-UMP <=> Uridine. 3'-UMP + H2O <=> Uridine + Orthophosphate (R01877, EC 3.1.3.6). Catalysed by 5'/3'-nucleotidase: 101203747, 101206491.
  Cyanate <=> Carbamate. Cyanate + H+ + HCO3- <=> CO2 + Carbamate (R03546, EC 4.2.1.104). Catalysed by cyanate lyase: 101205401.
  Carbamate <=> Carbamoyl phosphate. ATP + Carbamate <=> ADP + Carbamoyl phosphate (R01395, EC 6.3.5.5). Catalysed by carbamoyl-phosphate synthase large subunit: 101218056; carbamoyl-phosphate synthase small subunit: 101222857.
  L-Selenocysteine <=> L-Alanine + Hydrogen selenide. L-Selenocysteine + Reduced acceptor <=> Hydrogen selenide + L-Alanine + Acceptor (R03599, EC 4.4.1.16). Catalysed by cysteine desulfurase / selenocysteine lyase: 101222630.
  (9Z,11E)-(13S)-13-Hydroperoxyoctadeca-9,11-dienoic acid <=> Linoleate. Linoleate + Oxygen <=> (9Z,11E)-(13S)-13-Hydroperoxyoctadeca-9,11-dienoic acid (R03626, EC 1.13.11.12). Catalysed by lipoxygenase: 101204952, 101209041, 101209343, 101209531, 101214639, 101214880, 101215361, 101215600, 101215837, 101216079, 101216318, 101216566, 101222906.
  Linoleate <=> Phosphatidylcholine. Phosphatidylcholine + H2O <=> 1-Acyl-sn-glycero-3-phosphocholine + Linoleate (R07064, EC 3.1.1.4). Catalysed by secretory phospholipase A2: 101203184; TAG lipase / steryl ester hydrolase / phospholipase A2 / LPA acyltransferase: 101220288.
  Glutaminyl-tRNA <=> L-Glutamine. ATP + L-Glutamine + tRNA(Gln) <=> AMP + Diphosphate + Glutaminyl-tRNA (R03652, EC 6.1.1.18). Catalysed by glutaminyl-tRNA synthetase: 101210547, 101222339.
  Aminoacetone <=> Methylglyoxal. Aminoacetone + H2O + Oxygen <=> Methylglyoxal + Ammonia + Hydrogen peroxide (R02529, EC 1.4.3.21). Catalysed by primary-amine oxidase: 101204200, 101210998, 101212818, 101213059, 101221992, 101222232, 101222468.
  Phylloquinone <=> Phylloquinol. Phylloquinone + NADH + H+ <=> Phylloquinol + NAD+ (R03816, EC 1.6.5.2). Catalysed by NAD(P)H dehydrogenase (quinone): 101209481, 101211672, 101211762, 101214126, 101216659.
  Tryparedoxin <=> Tryparedoxin disulfide. 2'-Deoxyribonucleoside diphosphate + Tryparedoxin disulfide + H2O <=> Ribonucleoside diphosphate + Tryparedoxin (R08363, EC 1.17.4.1). Catalysed by ribonucleoside-diphosphate reductase subunit M1: 101210105; ribonucleoside-diphosphate reductase subunit M2: 101222416.
  Protein lysine <=> Protein N6-methyl-L-lysine. Protein lysine + S-Adenosyl-L-methionine <=> Protein N6-methyl-L-lysine + S-Adenosyl-L-homocysteine (R03875, EC 2.1.1.354, 2.1.1.355, 2.1.1.356, 2.1.1.357, 2.1.1.368, 2.1.1.369, 2.1.1.60). Catalysed by [histone H3]-lysine9 N-trimethyltransferase EHMT: 101204477, 101212973, 101222210; [histone H3]-lysine4/36 N-trimethyltransferase SMYD: 101220194; [histone H3]-lysine27 N-trimethyltransferase EZH2: 101219756; [histone H3]-lysine36 N-dimethyltransferase SETMAR: 101205490; calmodulin-lysine N-methyltransferase: 101222055; [histone H3]-lysine4 N-trimethyltransferase ATXR3: 101221310; [histone H3]-lysine9 N-dimethyltransferase: 101218938; [histone H3]-lysine27 N-methyltransferase: 101205046, 101221402.
  Protein N6-methyl-L-lysine <=> Protein N6,N6-dimethyl-L-lysine. S-Adenosyl-L-methionine + Protein N6-methyl-L-lysine <=> S-Adenosyl-L-homocysteine + Protein N6,N6-dimethyl-L-lysine (R04866, EC 2.1.1.354, 2.1.1.355, 2.1.1.356, 2.1.1.357, 2.1.1.368, 2.1.1.60). Catalysed by [histone H3]-lysine9 N-trimethyltransferase EHMT: 101204477, 101212973, 101222210; [histone H3]-lysine4/36 N-trimethyltransferase SMYD: 101220194; [histone H3]-lysine27 N-trimethyltransferase EZH2: 101219756; [histone H3]-lysine36 N-dimethyltransferase SETMAR: 101205490; calmodulin-lysine N-methyltransferase: 101222055; [histone H3]-lysine4 N-trimethyltransferase ATXR3: 101221310; [histone H3]-lysine9 N-dimethyltransferase: 101218938.
  Protein N6,N6-dimethyl-L-lysine <=> Protein N6,N6,N6-trimethyl-L-lysine. S-Adenosyl-L-methionine + Protein N6,N6-dimethyl-L-lysine <=> S-Adenosyl-L-homocysteine + Protein N6,N6,N6-trimethyl-L-lysine (R04867, EC 2.1.1.354, 2.1.1.355, 2.1.1.356, 2.1.1.60). Catalysed by [histone H3]-lysine9 N-trimethyltransferase EHMT: 101204477, 101212973, 101222210; [histone H3]-lysine4/36 N-trimethyltransferase SMYD: 101220194; [histone H3]-lysine27 N-trimethyltransferase EZH2: 101219756; calmodulin-lysine N-methyltransferase: 101222055; [histone H3]-lysine4 N-trimethyltransferase ATXR3: 101221310.
  Glutaminyl-tRNA <=> L-Glutamyl-tRNA(Gln). Glutaminyl-tRNA + L-Glutamate + Orthophosphate + ADP <=> L-Glutamyl-tRNA(Gln) + L-Glutamine + ATP + H2O (R03905, EC 6.3.5.7). Catalysed by aspartyl-tRNA(Asn)/glutamyl-tRNA(Gln) amidotransferase subunit A: 101212627; aspartyl-tRNA(Asn)/glutamyl-tRNA(Gln) amidotransferase subunit B: 101209226; aspartyl-tRNA(Asn)/glutamyl-tRNA(Gln) amidotransferase subunit C: 101220103.
  1,4-beta-D-Xylan <=> UDP-D-xylose. UDP-D-xylose + 1,4-beta-D-Xylan <=> UDP + 1,4-beta-D-Xylan (R03928, EC 2.4.2.24). Catalysed by 1,4-beta-D-xylan synthase: 101211214, 101213153, 101223149.
  3'-CMP <=> Cytidine. 3'-CMP + H2O <=> Cytidine + Orthophosphate (R02370, EC 3.1.3.6). Catalysed by 5'/3'-nucleotidase: 101203747, 101206491.
  3-Hydroxyisovaleryl-CoA <=> 3-Methylcrotonyl-CoA. 3-Hydroxyisovaleryl-CoA <=> 3-Methylcrotonyl-CoA + H2O (R04137, EC 4.2.1.17). Catalysed by enoyl-CoA hydratase: 101221248.
  Globoside <=> alpha-D-Galactosyl-(1->4)-beta-D-galactosyl-(1->4)-beta-D-glucosyl-(1<->1)-ceramide. alpha-D-Galactosyl-(1->4)-beta-D-galactosyl-(1->4)-beta-D-glucosyl-(1<->1)-ceramide + N-Acetyl-D-galactosamine <=> Globoside + H2O (R04184, EC 3.2.1.52). Catalysed by hexosaminidase: 101202942, 101211123, 101211792.
  alpha-D-Galactosyl-(1->4)-beta-D-galactosyl-(1->4)-beta-D-glucosyl-(1<->1)-ceramide <=> Lactosylceramide. alpha-D-Galactosyl-(1->4)-beta-D-galactosyl-(1->4)-beta-D-glucosyl-(1<->1)-ceramide + H2O <=> D-Galactose + Lactosylceramide (R03618, EC 3.2.1.22). Catalysed by alpha-galactosidase: GAL3, 101211924, 101212167.
  (2S,3S)-3-Hydroxy-2-methylbutanoyl-CoA <=> 2-Methylbut-2-enoyl-CoA. (2S,3S)-3-Hydroxy-2-methylbutanoyl-CoA <=> 2-Methylbut-2-enoyl-CoA + H2O (R04204, EC 4.2.1.17). Catalysed by enoyl-CoA hydratase: 101221248.
  2-Methylbut-2-enoyl-CoA <=> (S)-2-Methylbutanoyl-CoA. (S)-2-Methylbutanoyl-CoA + Acceptor <=> 2-Methylbut-2-enoyl-CoA + Reduced acceptor (R03172, EC 1.3.8.7). Catalysed by acyl-CoA dehydrogenase: 101207559.
  2-Aminoethylphosphonate <=> CMP-2-aminoethylphosphonate. CTP + 2-Aminoethylphosphonate <=> Diphosphate + CMP-2-aminoethylphosphonate (R04247, EC 2.7.7.14). Catalysed by ethanolamine-phosphate cytidylyltransferase: 101205296, 101219788.
  CMP-2-aminoethylphosphonate <=> Diacylglyceryl-2-aminoethylphosphonate. CMP-2-aminoethylphosphonate + 1,2-Diacyl-sn-glycerol <=> CMP + Diacylglyceryl-2-aminoethylphosphonate (R04920, EC 2.7.8.1). Catalysed by ethanolaminephosphotransferase: 101205809, 101207886, 101220610.
  O-1-Alk-1-enyl-2-acyl-sn-glycero-3-phosphoethanolamine <=> 1-Alkenyl-2-acylglycerol. O-1-Alk-1-enyl-2-acyl-sn-glycero-3-phosphoethanolamine + H2O <=> 1-Alkenyl-2-acylglycerol + Ethanolamine phosphate (R07381, EC 3.1.4.3). Catalysed by phospholipase C: 101203226, 101211426, 101212856, 101218054.
  O-1-Alk-1-enyl-2-acyl-sn-glycero-3-phosphoethanolamine <=> 1-Alkenyl-2-acylglycerol. O-1-Alk-1-enyl-2-acyl-sn-glycero-3-phosphoethanolamine + CMP <=> 1-Alkenyl-2-acylglycerol + CDP-ethanolamine (R07384, EC 2.7.8.1). Catalysed by ethanolaminephosphotransferase: 101205809, 101207886, 101220610.
  O-1-Alk-1-enyl-2-acyl-sn-glycero-3-phosphoethanolamine <=> 2-Acyl-1-(1-alkenyl)-sn-glycero-3-phosphate. O-1-Alk-1-enyl-2-acyl-sn-glycero-3-phosphoethanolamine + H2O <=> 2-Acyl-1-(1-alkenyl)-sn-glycero-3-phosphate + Ethanolamine (R07385, EC 3.1.4.4). Catalysed by phospholipase D1/2: 101206113, 101206396, 101207900, 101208016, 101211856, 101213442, 101215246, 101217251, 101218942, 101220522; phospholipase D3/4: 101213538.
  Phosphatidylinositol-3,4,5-trisphosphate <=> 1-Phosphatidyl-D-myo-inositol 4,5-bisphosphate. Phosphatidylinositol-3,4,5-trisphosphate + H2O <=> 1-Phosphatidyl-D-myo-inositol 4,5-bisphosphate + Orthophosphate (R04513, EC 3.1.3.67). Catalysed by phosphatidylinositol-3,4,5-trisphosphate 3-phosphatase and dual-specificity protein phosphatase PTEN: 101212127, 101213277, 101222304.
  D-Galactosyl-N-acetyl-D-galactosaminyl-(N-acetylneuraminyl)-D-galactosyl-D-glucosylceramide <=> N-Acetyl-D-galactosaminyl-(N-acetylneuraminyl)-D-galactosyl-D-glucosylceramide. D-Galactosyl-N-acetyl-D-galactosaminyl-(N-acetylneuraminyl)-D-galactosyl-D-glucosylceramide + H2O <=> N-Acetyl-D-galactosaminyl-(N-acetylneuraminyl)-D-galactosyl-D-glucosylceramide + D-Galactose (R04633, EC 3.2.1.23). Catalysed by beta-galactosidase: 101204972.
  N-Acetyl-D-galactosaminyl-(N-acetylneuraminyl)-D-galactosyl-D-glucosylceramide <=> GM3. N-Acetyl-D-galactosaminyl-(N-acetylneuraminyl)-D-galactosyl-D-glucosylceramide + H2O <=> GM3 + N-Acetyl-D-galactosamine (R04586, EC 3.2.1.52). Catalysed by hexosaminidase: 101202942, 101211123, 101211792.
  5-Hydroxyindoleacetaldehyde <=> 5-Hydroxyindoleacetate. 5-Hydroxyindoleacetaldehyde + NAD+ + H2O <=> 5-Hydroxyindoleacetate + H+ + NADH (R04903, EC 1.2.1.3). Catalysed by aldehyde dehydrogenase (NAD+): 101202756, 101205263, 101209430, 101209796, 101219329, 101219569, 101221321; aldehyde dehydrogenase family 7 member A1: 101205436.
  5-Hydroxykynurenamine <=> 5-Hydroxykynurenine. 5-Hydroxykynurenamine + CO2 <=> 5-Hydroxykynurenine (R04909, EC 4.1.1.28). Catalysed by aromatic-L-amino-acid/L-tryptophan decarboxylase: 101205061, 101207888.
  L-Selenocystathionine <=> Selenohomocysteine. L-Selenocystathionine + H2O <=> Selenohomocysteine + Ammonia + Pyruvate (R04941, EC 4.4.1.13). Catalysed by cysteine-S-conjugate beta-lyase: 101216175.
  Selenohomocysteine <=> L-Selenomethionine. Selenohomocysteine + 5-Methyltetrahydropteroyltri-L-glutamate <=> L-Selenomethionine + Tetrahydropteroyltri-L-glutamate (R09365, EC 2.1.1.14). Catalysed by 5-methyltetrahydropteroyltriglutamate--homocysteine methyltransferase: 101203129, 101218702, 101222636.
  L-Selenomethionine <=> Methaneselenol. L-Selenomethionine + H2O <=> Methaneselenol + Ammonia + 2-Oxobutanoate (R04770, EC 4.4.1.11). Catalysed by methionine-gamma-lyase: 101207013, 101214172.
  L-Selenomethionine <=> Se-Methylselenomethionine. S-Adenosyl-L-methionine + L-Selenomethionine <=> S-Adenosyl-L-homocysteine + Se-Methylselenomethionine (R04772, EC 2.1.1.12). Catalysed by methionine S-methyltransferase: 101211867.
  L-Selenomethionine <=> Selenomethionyl-tRNA(Met). ATP + L-Selenomethionine + tRNA(Met) <=> AMP + Diphosphate + Selenomethionyl-tRNA(Met) (R04773, EC 6.1.1.10). Catalysed by methionyl-tRNA synthetase: 101208697, 101210109.

This pathway is Metabolic pathways - Cucumis sativus (cucumber).
KEGG pathway csv01100
